Terpenoid backbone biosynthesis in Escherichia coli H736
Subsystem of AGORA2 Escherichia coli H736, a genome-scale metabolic model of Escherichia coli H736, version 2.01. It holds 20 reactions and 16 genes.

1. 1-deoxy-D-xylulose 5-phosphate synthase, EC 4.1.3.37
   Glyceraldehyde 3-phosphate + proton + Pyruvate => Carbon dioxide + 1-deoxy-D-xylulose 5-phosphate  (cytosol)
   Genes: 656414.3.610.peg

2. 1-deoxy-D-xylulose reductoisomerase, reversible, EC 1.1.1.267
   1-deoxy-D-xylulose 5-phosphate + proton + Nicotinamide adenine dinucleotide phosphate - reduced <=> 2-C-methyl-D-erythritol 4-phosphate + Nicotinamide adenine dinucleotide phosphate  (cytosol)
   Genes: ECHG_RS20350 or WP_000811923.1

3. 2-C-methyl-D-erythritol 4-phosphate cytidylyltransferase, EC 2.7.7.60
   2-C-methyl-D-erythritol 4-phosphate + CTP + proton => 4-(cytidine 5-diphospho)-2-C-methyl-D-erythritol + Diphosphate  (cytosol)
   Genes: WP_000246138.1 or ECHG_RS07450

4. 4-(cytidine 5-diphospho)-2-C-methyl-D-erythritol kinase, EC 2.7.1.148
   4-(cytidine 5-diphospho)-2-C-methyl-D-erythritol + ATP => 2-phospho-4-(cytidine 5-diphospho)-2-C-methyl-D-erythritol + ADP + proton  (cytosol)
   Genes: ECHG_RS15195

5. 2-C-methyl-D-erythritol 2,4-cyclodiphosphate synthase, EC 4.6.1.12
   2-phospho-4-(cytidine 5-diphospho)-2-C-methyl-D-erythritol => 2-C-methyl-D-erythritol 2,4-cyclodiphosphate + CMP  (cytosol)
   Genes: WP_001219242.1 or ECHG_RS07455

6. 2C-methyl-D-erythritol 2,4 cyclodiphosphate dehydratase, EC 1.17.7.1
   2-C-methyl-D-erythritol 2,4-cyclodiphosphate + Nicotinamide adenine dinucleotide - reduced => 1-hydroxy-2-methyl-2-(E)-butenyl 4-diphosphate + Water + Nicotinamide adenine dinucleotide  (cytosol)
   Genes: ECHG_RS08820

7. 1-hydroxy-2-methyl-2-(E)-butenyl 4-diphosphate reductase (dmpp), EC 1.17.1.2
   1-hydroxy-2-methyl-2-(E)-butenyl 4-diphosphate + proton + Nicotinamide adenine dinucleotide - reduced => Dimethylallyl diphosphate + Water + Nicotinamide adenine dinucleotide  (cytosol)
   Genes: ECHG_RS21055 or WP_001166405.1

8. Dimethylallyl-diphosphate:aspulvinone-E dimethylallyltransferase
   Aspulvinone E + 2 Dimethylallyl diphosphate <=> Aspulvinone H + 2 Diphosphate  (cytosol)
   Genes: ECHG_RS01205

9. 4-hydroxy-3-methylbut-2-enyl diphosphate reductase (NADP), reversible, EC 1.17.1.2
   1-hydroxy-2-methyl-2-(E)-butenyl 4-diphosphate + proton + Nicotinamide adenine dinucleotide phosphate - reduced <=> Dimethylallyl diphosphate + Water + Nicotinamide adenine dinucleotide phosphate  (cytosol)
   Genes: WP_001166405.1 or ECHG_RS21055

10. dimethylallyl-diphosphate:leachianone-G 2-dimethylallyltransferase
   Dimethylallyl diphosphate + Leachianone G <=> Diphosphate + Sophoraflavanone G  (cytosol)
   Genes: ECHG_RS00555

11. dimethylallyl-diphosphate:naringenin 8-dimethylallyltransferase
   Dimethylallyl diphosphate + Naringenin <=> Flavaprenin + Diphosphate  (cytosol)
   Genes: ECHG_RS01720

12. 1-hydroxy-2-methyl-2-(E)-butenyl 4-diphosphate reductase (ipdp), EC 1.17.1.2
   1-hydroxy-2-methyl-2-(E)-butenyl 4-diphosphate + proton + Nicotinamide adenine dinucleotide - reduced => Water + Isopentenyl diphosphate + Nicotinamide adenine dinucleotide  (cytosol)
   Genes: WP_001166405.1 or ECHG_RS21055

13. geranylgeranyltranstransferase, EC 2.5.1.81
   2-trans,6-trans,10-trans-geranylgeranyl diphosphate(3-) + Isopentenyl diphosphate => all-trans-Pentaprenyl diphosphate + Diphosphate  (cytosol)
   Genes: ECHG_RS05325

14. trans-pentaprenyltranstransferase, EC 2.5.1.90
   Isopentenyl diphosphate + all-trans-Pentaprenyl diphosphate => all-trans-Hexaprenyl diphosphate + Diphosphate  (cytosol)
   Genes: ECHG_RS05325

15. trans-hexaprenyltranstransferase, EC 2.5.1.30
   all-trans-Hexaprenyl diphosphate + Isopentenyl diphosphate => all-trans-Heptaprenyl diphosphate + Diphosphate  (cytosol)
   Genes: ECHG_RS05325

16. all-trans-Heptaprenyltransferase, EC 2.5.1.90
   all-trans-Heptaprenyl diphosphate + Isopentenyl diphosphate => all-trans-Octaprenyl diphosphate + Diphosphate  (cytosol)
   Genes: ECHG_RS05325

17. prenyl transferase, EC 2.5.1.30
   Farnesyl diphosphate + 4 Isopentenyl diphosphate => all-trans-Heptaprenyl diphosphate + 4 Diphosphate  (cytosol)

18. isopentenyl-diphosphateNAD(P)+ oxidoreductase, EC 1.17.1.2
   1-hydroxy-2-methyl-2-(E)-butenyl 4-diphosphate + proton + Nicotinamide adenine dinucleotide phosphate - reduced => Water + Isopentenyl diphosphate + Nicotinamide adenine dinucleotide phosphate  (cytosol)
   Genes: WP_001166405.1 or ECHG_RS21055

19. S-prenyl-L-cysteine:oxygen oxidoreductase
   Water + O2 + Prenyl-L-cysteine => L-cysteine + Hydrogen peroxide + Prenal  (cytosol)
   Genes: WP_001295196.1

20. solanesyl-diphosphate:4-hydroxybenzoate nonaprenyltransferase
   4-hydroxybenzoate + all-trans-Nonaprenyl diphosphate; solanesyl diphosphate <=> Nonaprenyl-4-hydroxybenzoate + Diphosphate  (cytosol)
   Genes: ECHG_RS01205

Genes: ECHG_RS15195, ECHG_RS01205, ECHG_RS21055, WP_001166405.1, ECHG_RS20350, WP_000811923.1, 656414.3.610.peg, ECHG_RS05325, ECHG_RS00555, ECHG_RS08820, WP_001219242.1, ECHG_RS07455, WP_000246138.1, ECHG_RS07450, ECHG_RS01720, WP_001295196.1